MegaModel for ASV00074;seqs=453649;samples=728 from 1 members (ModelSEED/MicrobiomeNotebooks): Transport, extracellular
Organism: Lachnospiraceae bacterium 5_1_63FAA
61 reactions and 59 genes.
The model file names no subsystems; reactions are grouped by the subsystem or pathway that their identifiers have in BiGG, VMH, KEGG or MetaCyc, so a group may be only a fragment of its pathway.

1. 5-Fluorouracil transport via Faciliated Diffusion (5FURAt)
   5-Fluorouracil [extracellular space] <-> 5-Fluorouracil [cytosol]

2. Acetaldehyde Reversible Transport (ACALDt)
   Acetaldehyde [extracellular space] <-> Acetaldehyde [cytosol]
   MetaNetX MNXR95212

3. acetate transporter (ACtr)
   Acetate [extracellular space] <-> Acetate [cytosol]

4. Alanine-Sodium symporter (ALAt4r)
   L-alanine [extracellular space] + Sodium [extracellular space] <-> Sodium [cytosol] + L-alanine [cytosol]
   Genes: 658089.3.peg.1224
   MetaNetX MNXR637

5. arsenite transport via diffusion (ASO3t)
   arsenite [extracellular space] <-> arsenite [cytosol]
   Genes: 658089.3.peg.832
   MetaNetX MNXR854

6. Transport of (R)-3-hydroxybutanoate [extraorganism-cytosol](passive) (BHBtp)
   (R)-3-hydroxybutyrate [extracellular space] <-> (R)-3-hydroxybutyrate [cytosol]
   Genes: 658089.3.peg.2231
   MetaNetX MNXR29431

7. Biotin transport via ABC system (BTNabc)
   Biotin [extracellular space] + ATP [cytosol] + Water [cytosol] -> ADP [cytosol] + Biotin [cytosol] + proton [cytosol] + hydrogenphosphate [cytosol]
   Genes: 658089.3.949_16.peg
   MetaNetX MNXR27598

8. Butyrate Transport via Proton Symport, Reversible (BUTt2r)
   Butyrate [extracellular space] + proton [extracellular space] <-> Butyrate [cytosol] + proton [cytosol]
   MetaNetX MNXR96353

9. CO2 Transporter via Diffusion (CO2t)
   Carbon dioxide [extracellular space] <-> Carbon dioxide [cytosol]
   MetaNetX MNXR96810

10. Gemcitabine (2,2-difluorodeoxycytidine) Purine nucleoside ABC transporter (DFDCYTDabc)
   Gemcitabine [extracellular space] + ATP [cytosol] + Water [cytosol] -> ADP [cytosol] + Gemcitabine [cytosol] + proton [cytosol] + hydrogenphosphate [cytosol]

11. 2,2-Difluorodeoxyuridine export (DFDURIte)
   2,2-Difluorodeoxyuridine [cytosol] -> 2,2-Difluorodeoxyuridine [extracellular space]

12. 5,6-Dihydro 5-Fluoro Uracil Transport via Faciliated Diffusion (DH5FURAt)
   5,6-Dihydro-5-fluorouracil [extracellular space] <-> 5,6-Dihydro-5-fluorouracil [cytosol]

13. Deoxyribose transport via ABC system (DRIBabc)
   2-deoxy-D-ribose [extracellular space] + ATP [cytosol] + Water [cytosol] -> ADP [cytosol] + 2-deoxy-D-ribose [cytosol] + proton [cytosol] + hydrogenphosphate [cytosol]
   Genes: 658089.3.peg.196
   MetaNetX MNXR53371

14. ethanol reversible transport via proton symport (ETOHt2r)
   Ethanol [extracellular space] + proton [extracellular space] <-> Ethanol [cytosol] + proton [cytosol]

15. Folate Transport by ABCa11 (FOLABCCte)
   ATP [cytosol] + Folate [cytosol] + Water [cytosol] -> ADP [cytosol] + Folate [extracellular space] + proton [cytosol] + hydrogenphosphate [cytosol]
   Genes: 658089.3.384_26.peg or 658089.3.385_27.peg or 658089.3.386_27.peg

16. formate transport via diffusion (FORt)
   Formate [extracellular space] <-> Formate [cytosol]

17. Galactose Transport (Uniport) (GALt1r)
   D-Galactose [extracellular space] <-> D-Galactose [cytosol]
   Genes: 658089.3.2814_11.peg
   MetaNetX MNXR100025

18. Glycerol Transport via Channel (GLYCt)
   Glycerol [cytosol] <-> Glycerol [extracellular space]
   Genes: 658089.3.peg.1977
   MetaNetX MNXR100343

19. Hydrolysis of Glycylleucine (GLYLEUHYDROc), EC 3.4.11.2
   Glycylleucine + Water <-> Glycine + L-leucine  (cytosol)
   Genes: 658089.3.peg.1733 or 658089.3.peg.218 or 658089.3.peg.2916 or 658089.3.peg.394
   MetaNetX MNXR100349

20. Hydrolysis of Prolylglycine (GLYPROPRO1c), EC 3.4.13.18
   Glycylproline + Water <-> L-proline + Glycine  (cytosol)
   Genes: 658089.3.peg.1733 or 658089.3.peg.218 or 658089.3.peg.2916 or 658089.3.peg.394
   MetaNetX MNXR100360

21. proline transporter (PROt4r)
   Sodium [extracellular space] + L-proline [extracellular space] <-> Sodium [cytosol] + L-proline [cytosol]
   Genes: 658089.3.peg.2191
   MetaNetX MNXR4455

22. H2O Transport via Diffusion (H2Ot)
   Water [extracellular space] <-> Water [cytosol]
   MetaNetX MNXR98641

23. Mercury (Hg+2) ABC transporter (HG2abc)
   Hg2+ [cytosol] + ATP [cytosol] + Water [cytosol] -> ADP [cytosol] + proton [cytosol] + Hg2+ [extracellular space] + hydrogenphosphate [cytosol]
   Genes: 658089.3.peg.1136 or 658089.3.peg.2136 or 658089.3.peg.2757 or 658089.3.peg.2885 or 658089.3.peg.2893
   MetaNetX MNXR2956

24. Hydroxymethylpyrimidine transport via proton symporter (HMPyrHsym)
   4-Amino-5-hydroxymethyl-2-methylpyrimidine [extracellular space] + proton [extracellular space] -> 4-Amino-5-hydroxymethyl-2-methylpyrimidine [cytosol] + proton [cytosol]
   Genes: 658089.3.1512.peg

25. Hypoxanthine Transport (HYXNt)
   Hypoxanthine [extracellular space] <-> Hypoxanthine [cytosol]
   Genes: 658089.3.peg.1291
   MetaNetX MNXR100749

26. Lactulose transport via proton symport (LACTLt)
   proton [extracellular space] + Lactulose [extracellular space] <-> proton [cytosol] + Lactulose [cytosol]
   Genes: 658089.3.2814_11.peg

27. L-lysine reversible transport via proton symport (LYSt2r)
   proton [extracellular space] + L-lysine [extracellular space] <-> proton [cytosol] + L-lysine [cytosol]
   Genes: 658089.3.1402_25.peg
   MetaNetX MNXR3355

28. L-Lactate Reversible Transport via Proton Symport (L_LACt2r)
   proton [extracellular space] + L-lactate [extracellular space] <-> proton [cytosol] + L-lactate [cytosol]
   Genes: 658089.3.peg.2549
   MetaNetX MNXR101277

29. Melibiose transport in via symport, reversible (MELIBt2r)
   proton [extracellular space] + Melibiose [extracellular space] <-> proton [cytosol] + Melibiose [cytosol]
   Genes: 658089.3.peg.193
   MetaNetX MNXR3479

30. L-methionine reversible transport via proton symport (METt2r)
   proton [extracellular space] + L-methionine [extracellular space] <-> proton [cytosol] + L-methionine [cytosol]
   Genes: 658089.3.1482.peg

31. Menaquinone Secretion/ Uptake (Menaquinone 8) (MK8t)
   Menaquinone 8 [cytosol] <-> Menaquinone 8 [extracellular space]

32. Sodium Proton Antiporter (H:Na Is 1:1) (NAt3_1)
   proton [extracellular space] + Sodium [cytosol] <-> proton [cytosol] + Sodium [extracellular space]
   Genes: (658089.3.peg.217 and 658089.3.peg.297) or (658089.3.peg.217 and 658089.3.peg.52) or 658089.3.peg.297 or 658089.3.peg.52
   MetaNetX MNXR101803

33. Transport of Ammonium ion (NH4tb), EC 3.2.1.18
   Ammonium [extracellular space] <-> Ammonium [cytosol]
   MetaNetX MNXR82602

34. O2 Transport (Diffusion) (O2t)
   O2 [extracellular space] <-> O2 [cytosol]
   MetaNetX MNXR102090

35. Oxalate secretion by diffusion (OXAte)
   oxalate(2-) [cytosol] -> oxalate(2-) [extracellular space]

36. Lead (Pb+2) ABC transporter (PBt)
   Lead [cytosol] + ATP [cytosol] + Water [cytosol] -> ADP [cytosol] + proton [cytosol] + Lead [extracellular space] + hydrogenphosphate [cytosol]
   Genes: 658089.3.peg.1136 or 658089.3.peg.2136 or 658089.3.peg.2757 or 658089.3.peg.2885 or 658089.3.peg.2893
   MetaNetX MNXR94339

37. p-cresol transport via proton symport (PCRESOLt2r)
   proton [extracellular space] + p-Cresol [extracellular space] <-> proton [cytosol] + p-Cresol [cytosol]

38. PIt7ir
   3 Sodium [extracellular space] + hydrogenphosphate [extracellular space] -> 3 Sodium [cytosol] + hydrogenphosphate [cytosol]
   Genes: 658089.3.peg.1781 or (658089.3.peg.1818 and 658089.3.peg.1819) or 658089.3.peg.475

39. Pantothenate sodium symporter (PNTOt4)
   Sodium [extracellular space] + (R)-Pantothenate [extracellular space] -> Sodium [cytosol] + (R)-Pantothenate [cytosol]
   Genes: 658089.3.2191.peg or 658089.3.2308_1.peg
   MetaNetX MNXR103054

40. Transport of Pyridoxamine via Diffusion (PYDAMtr)
   Pyridoxamine [extracellular space] <-> Pyridoxamine [cytosol]
   Genes: 658089.3.peg.369
   MetaNetX MNXR103358

41. Pyridoxine transport via ECF transporter (PYDXNabc)
   ATP [cytosol] + Water [cytosol] + Pyridoxine [extracellular space] -> ADP [cytosol] + proton [cytosol] + hydrogenphosphate [cytosol] + Pyridoxine [cytosol]
   Genes: 658089.3.2731_18.peg

42. Transport of Pyridoxine via Diffusion (PYDXNtr)
   Pyridoxine [extracellular space] <-> Pyridoxine [cytosol]
   Genes: 658089.3.peg.369
   MetaNetX MNXR103364

43. Transport of Pyridoxal (PYDXtr)
   Pyridoxal [extracellular space] <-> Pyridoxal [cytosol]
   Genes: 658089.3.peg.369
   MetaNetX MNXR103370

44. D-ribose transport out via ABC system (RIBABCte)
   ATP [cytosol] + Water [cytosol] + D-ribose [cytosol] -> ADP [cytosol] + proton [cytosol] + hydrogenphosphate [cytosol] + D-ribose [extracellular space]
   Genes: 658089.3.peg.196
   MetaNetX MNXR69860

45. riboflavin transport in via proton symport reversible (RIBFLVt2r)
   proton [extracellular space] + Riboflavin [extracellular space] <-> proton [cytosol] + Riboflavin [cytosol]
   Genes: 658089.3.peg.2093
   MetaNetX MNXR4624

46. Riboflavin Transport (ATP Dependent) (RIBFLVt3)
   ATP [cytosol] + Water [cytosol] + Riboflavin [extracellular space] -> ADP [cytosol] + proton [cytosol] + hydrogenphosphate [cytosol] + Riboflavin [cytosol]
   Genes: 658089.3.2093.peg
   MetaNetX MNXR104031

47. L-rhamnose transport via proton symport (RMNt2)
   proton [extracellular space] + L-Rhamnose [extracellular space] <-> L-Rhamnose [cytosol] + proton [cytosol]
   Genes: 658089.3.peg.1128
   MetaNetX MNXR4632

48. stachyose transport via ABC system (import) (STYSabc)
   ATP [cytosol] + Water [cytosol] + Stachyose [extracellular space] -> ADP [cytosol] + proton [cytosol] + hydrogenphosphate [cytosol] + Stachyose [cytosol]

49. succinate transport via proton symport (SUCCt2r)
   proton [extracellular space] + Succinate [extracellular space] <-> proton [cytosol] + Succinate [cytosol]
   MetaNetX MNXR4949

50. D-Xylose Reversible Transport (XYLt)
   aldehydo-D-xylose [extracellular space] <-> aldehydo-D-xylose [cytosol]
   Genes: 658089.3.peg.2216 or 658089.3.peg.2224 or 658089.3.peg.2814
   MetaNetX MNXR105270

51. Major Facilitator (Mfs) Tcdb:2.A.18.6.3 (r1144)
   L-glutamate [extracellular space] + Sodium [extracellular space] -> L-glutamate [cytosol] + Sodium [cytosol]
   Genes: 658089.3.peg.1367 or 658089.3.peg.2627 or 658089.3.peg.549 or 658089.3.peg.561

52. Active Transport (r1162)
   ATP [cytosol] + Water [cytosol] + sulfate [cytosol] -> ADP [cytosol] + proton [cytosol] + hydrogenphosphate [cytosol] + sulfate [extracellular space]
   Genes: 658089.3.peg.717 and 658089.3.peg.718 and 658089.3.peg.719 and 658089.3.peg.720
   MetaNetX MNXR105437

53. Major Facilitator(MFS) TCDB:2.A.1.14.6 (r2137)
   Chloride [extracellular space] <-> Chloride [cytosol]
   Genes: 658089.3.peg.1371 or 658089.3.peg.1619
   MetaNetX MNXR1218

54. 7-Aminoclonazepam transport, reversible, hypothetical reaction (t7ACZP)
   7-Aminoclonazepam [extracellular space] <-> 7-Aminoclonazepam [cytosol]

55. 7-Amino Nitrozepam transport, reversible, hypothetical reaction (tANZP)
   7-Amino Nitrozepam [extracellular space] <-> 7-Amino Nitrozepam [cytosol]

56. Chloramphenicol transport, reversible, hypothetical reaction (tCAP)
   Chloramphenicol [extracellular space] <-> Chloramphenicol [cytosol]

57. Clonazepam transport, reversible, hypothetical reaction (tCZP)
   Clonazepam [extracellular space] <-> Clonazepam [cytosol]

58. Nitrosochloramphenicol transport, reversible, hypothetical reaction (tNCAP)
   Nitrosochloramphenicol [extracellular space] <-> Nitrosochloramphenicol [cytosol]

59. Nitrazepam transport, reversible, hypothetical reaction (tNZP)
   Nitrazepam, Benzalin, Neozepam [extracellular space] <-> Nitrazepam, Benzalin, Neozepam [cytosol]

60. potassium transport via uniport reversible (facilitated diffusion) (Kt1r)
   potassium [extracellular space] <-> potassium [cytosol]
   MetaNetX MNXR3189

61. potassium proton antiporter irreversible (Kt3)
   proton [extracellular space] + potassium [cytosol] -> proton [cytosol] + potassium [extracellular space]
   Genes: (658089.3.peg.2176 and 658089.3.peg.2177 and 658089.3.peg.2933 and 658089.3.peg.2934) or (658089.3.peg.556 and 658089.3.peg.557)

Genes: 658089.3.peg.1224, 658089.3.peg.832, 658089.3.peg.2231, 658089.3.949_16.peg, 658089.3.peg.196, 658089.3.384_26.peg, 658089.3.385_27.peg, 658089.3.386_27.peg, 658089.3.2814_11.peg, 658089.3.peg.1977, 658089.3.peg.1733, 658089.3.peg.218, 658089.3.peg.2916, 658089.3.peg.394, 658089.3.peg.1136, 658089.3.peg.2136, 658089.3.peg.2757, 658089.3.peg.2885, 658089.3.peg.2893, 658089.3.1512.peg, 658089.3.peg.1291, 658089.3.peg.2176, 658089.3.peg.2177, 658089.3.peg.2933, 658089.3.peg.2934, 658089.3.peg.556, 658089.3.peg.557, 658089.3.1402_25.peg, 658089.3.peg.2549, 658089.3.peg.193, 658089.3.1482.peg, 658089.3.peg.217, 658089.3.peg.297, 658089.3.peg.52, 658089.3.peg.1781, 658089.3.peg.1818, 658089.3.peg.1819, 658089.3.peg.475, 658089.3.2191.peg, 658089.3.2308_1.peg, 658089.3.peg.2191, 658089.3.peg.369, 658089.3.2731_18.peg, 658089.3.peg.2093, 658089.3.2093.peg, 658089.3.peg.1128, 658089.3.peg.2216, 658089.3.peg.2224, 658089.3.peg.2814, 658089.3.peg.1367, 658089.3.peg.2627, 658089.3.peg.549, 658089.3.peg.561, 658089.3.peg.717, 658089.3.peg.718, 658089.3.peg.719, 658089.3.peg.720, 658089.3.peg.1371, 658089.3.peg.1619